One subsystem of AGORA2 Acinetobacter baumannii AB 1649 8, a genome-scale metabolic model of Acinetobacter baumannii AB 1649 8, version 2.01: 9 reactions and 14 genes.

1. 5 carboxymethyl 2 hydroxymuconate delta isomerase, EC 5.3.3.10
   5-Carboxymethyl-2-hydroxymuconate <-> 5-Carboxy-2-oxohept-3-enedioate  (cytosol)
   Genes: B745_RS0114915
   MetaNetX MNXR81415

2. Arogenate dehydrogenase (NAD+), EC 1.3.1.43
   L-Arogenate + NAD+ <-> CO2 + NADH + L-tyrosine  (cytosol)
   Genes: 1221249.3.3275_23_6.peg
   MetaNetX MNXR7251

3. Tyrosine Transaminase, EC 2.6.1.1, 2.6.1.5, 2.6.1.57, 2.6.1.9
   2-Oxoglutarate + L-tyrosine <-> 3-(4-hydroxyphenyl)pyruvate + L-glutamate  (cytosol)
   Genes: 1221249.3.1128_16.peg or 1221249.3.1224_21.peg or 1221249.3.1239_21.peg or 1221249.3.1737_20.peg or 1221249.3.1754_21.peg or 1221249.3.287_21.peg or 1221249.3.3254_21.peg or 1221249.3.3406_21.peg or 1221249.3.974_21.peg
   KEGG R00734; MetaNetX MNXR105000

4. 4-Hydroxyphenylpyruvate:Oxygen Oxidoreductase, EC 1.13.11.27
   3-(4-hydroxyphenyl)pyruvate + O2 -> CO2 + homogentisate  (cytosol)
   Genes: B745_RS0103740
   Rhea 16192; KEGG R02521; MetaNetX MNXR94843

5. indolepyruvate ferredoxin oxidoreductase (hydroxyphenylpyvurate), EC 1.2.7.8
   3-(4-hydroxyphenyl)pyruvate + CoA + Oxidized ferredoxin + H+ <-> CO2 + Reduced ferredoxin + 4-Hydroxyphenylacetyl-CoA  (cytosol)

6. phenylacetate-CoA ligase (hydroxyphenylacetate), EC 6.2.1.-
   4-hydroxyphenylacetate + ATP + CoA <-> AMP + 4-Hydroxyphenylacetyl-CoA + Diphosphate  (cytosol)

7. prephenate dehydrogenase, EC 1.3.1.12
   NAD+ + Prephenate -> 3-(4-hydroxyphenyl)pyruvate + CO2 + NADH  (cytosol)
   Genes: 1221249.3.3275_23_6.peg
   MetaNetX MNXR4402

8. PrephenateNADP+ oxidoreductase(decarboxylating), EC 1.3.1.13
   NADP+ + Prephenate -> 3-(4-hydroxyphenyl)pyruvate + CO2 + NADPH  (cytosol)
   Genes: B745_RS0116850
   MetaNetX MNXR4403

9. Tyramine:Oxygen Oxidoreductase (Deaminating) (Flavin-Containing) (Cytosol), EC 1.4.3.21, 1.4.3.4, 1.4.9.2, 1.4.99.4
   H2O + O2 + Tyramine -> (4-hydroxyphenyl)acetaldehyde + Hydrogen peroxide + Ammonium  (cytosol)
   Genes: B745_RS0103505
   KEGG R02382; MetaNetX MNXR104996

Subsystem: Tyrosine metabolism